Transport, extracellular in Pantoea agglomerans
Subsystem of KBase model GCF_001709315.1, a genome-scale metabolic model of Pantoea agglomerans. It holds 7 reactions and 6 genes.
The model file names no subsystems; reactions are grouped by the subsystem or pathway that their identifiers have in BiGG, VMH, KEGG or MetaCyc, so a group may be only a fragment of its pathway.

reaction | equation | compartment | EC | gene rule | PMID
rxn05221_c0: Na+/Proline-L symporter | L-Proline [extracellular space] + Na+ [extracellular space] <=> L-Proline [cytosol] + Na+ [cytosol] | several | - | BEE12_RS18620 | -
rxn05514_c0: calcium transport in/out via proton antiporter | Ca2+ [cytosol] + H+ [extracellular space] <=> Ca2+ [extracellular space] + H+ [cytosol] | several | 2.A.19.-.- | BEE12_RS15070 | -
rxn05602_c0: L-lactate reversible transport via proton symport | H+ [extracellular space] + L-Lactate [extracellular space] <=> H+ [cytosol] + L-Lactate [cytosol] | several | - | BEE12_RS11200 | -
rxn09674_c0: L-lysine reversible transport via proton symport | L-Lysine [extracellular space] + H+ [extracellular space] <=> L-Lysine [cytosol] + H+ [cytosol] | several | - | BEE12_RS00775 | -
rxn05313_c0: phosphate transport in/out via three Na+ symporter | Phosphate [extracellular space] + 3 Na+ [extracellular space] <=> Phosphate [cytosol] + 3 Na+ [cytosol] | several | 2.A.58.-.- | BEE12_RS08020 | -
rxn10188_c0: Fucose 1-phosphate transport via phosphate antiport | 2 Phosphate [cytosol] + L-Fucose 1-phosphate [extracellular space] <=> 2 Phosphate [extracellular space] + L-Fucose 1-phosphate [cytosol] | several | - | BEE12_RS09745 | -
rxn10187_c0: Mannose-6-phosphate transport via phosphate antiport | 2 Phosphate [cytosol] + D-mannose-6-phosphate [extracellular space] <=> 2 Phosphate [extracellular space] + D-mannose-6-phosphate [cytosol] | several | - | BEE12_RS09745 | -